One subsystem of reduced_model_ZeLa_P2_Bio145 (LewisLabUCSD/iCHO3K), a genome-scale metabolic model of an organism or community that the file does not name: 6 reactions and 10 genes.

1. Butanoyl-CoA:oxygen 2-oxidoreductase, EC 1.3.3.6, 1.3.8.1, 1.3.8.7
   FAD + butanoyl-coa -> FADH2 + crotonoyl-coa  (mitochondrion)
   Genes: Acads or Acadm or Acadsb or Acad11 or Acad9

2. 3-hydroxybutyryl-CoA dehydratase, mitochondrial, EC 4.2.1.55
   h2o + crotonoyl-coa <-> (r)-3-hydroxybutanoyl-coa(4-)  (mitochondrion)
   Genes: Echdc2

3. (R)-3-Hydroxybutanoate:NAD+ oxidoreductase, EC 1.1.1.30
   NAD+ + (r)-3-hydroxybutanoate <-> H+ + NADH + acetoacetate  (mitochondrion)
   Genes: Bdh1 or Bdh1

4. 2-Hydroxyglutarate:(acceptor) 2-oxidoreductase, EC 1.1.99.2
   FAD + 2-hydroxyglutarate -> 2-oxoglutarate + FADH2  (mitochondrion)
   Genes: L2hgdh or D2hgdh

5. 2-Hydroxyglutarate: (Acceptor) 2-Oxidoreductase
   2-oxoglutarate + FADH2 -> FAD + 2-hydroxyglutarate  (cytosol)
   Genes: L2hgdh

6. HMR_0719
   H+ + NADH + 2-oxoglutarate -> NAD+ + 2-hydroxyglutarate  (cytosol)
   Genes: Phgdh

Subsystem: BUTANOATE METABOLISM